Aminosugar metabolism in Streptococcus pneumoniae GA04375
Subsystem of AGORA2 Streptococcus pneumoniae GA04375, a genome-scale metabolic model of Streptococcus pneumoniae GA04375, version 2.01. It holds 13 reactions and 16 genes.

- N-acetylneuraminate -> N-acetyl-D-mannosamine + Pyruvate in the cytosol. N-Acetylneuraminate lyase (EC 4.1.3.3), encoded by SPAR5_RS10635. Rhea 23299; KEGG R01811; MetaNetX MNXR95296.
- N-acetyl-D-mannosamine + ATP -> N-acetyl-D-mannosamine 6-phosphate(2-) + ADP + H+ in the cytosol. N-Acetyl-D-Mannosamine Kinase (EC 2.7.1.60), encoded by SPAR5_RS13070 or SPAR5_RS10630. Rhea 25256; KEGG R02705; MetaNetX MNXR95805.
- N-acetyl-D-mannosamine 6-phosphate(2-) <-> N-acetyl-D-glucosamine 6-phosphate(2-) in the cytosol. N-acetylmannosamine 6-phosphate epimerase (EC 5.1.3.9), encoded by SPAR5_RS10675. MetaNetX MNXR81674.
- N-acetyl-D-glucosamine 6-phosphate(2-) + H2O -> Acetate + D-Glucosamine 6-phosphate in the cytosol. N-Acetylglucosamine-6-Phosphate Deacetylase (EC 3.5.1.25), encoded by SPAR5_RS12540. Rhea 22939; KEGG R02059; MetaNetX MNXR95528.
- D-Glucosamine 6-phosphate + H2O -> D-Fructose 6-phosphate + Ammonium in the cytosol. Glucosamine-6-Phosphate Deaminase (EC 3.5.99.6), encoded by SPAR5_RS09395. Rhea 12175; KEGG R00765; MetaNetX MNXR99905.
- D-Fructose 6-phosphate + L-glutamine -> D-Glucosamine 6-phosphate + L-glutamate in the cytosol. Glutamine-Fructose-6-Phosphate Transaminase (EC 2.6.1.16), encoded by 760746.3.264.peg. MetaNetX MNXR100107.
- N,N-diacetylchitobiose + H2O <-> 2 N-acetyl-D-glucosamine in the cytosol. Hexosaminidase (EC 3.2.1.52), encoded by SPAR5_RS03460. MetaNetX MNXR5635.
- N-acetylneuraminate + CTP -> CMP-N-acetyl-beta-neuraminate(2-) + Diphosphate in the cytosol. CMP Sialic Acid Synthase (EC 2.7.7.43), encoded by SPAR5_RS09545. MetaNetX MNXR68555.
- N-Acetyl-D-glucosamine 1-phosphate + H+ + UTP -> Diphosphate + UDP-N-acetyl-alpha-D-glucosamine(2-) in the cytosol. UDP-N-Acetylglucosamine Diphosphorylase (EC 2.7.7.23), encoded by 760746.3.974_5_4.peg. MetaNetX MNXR105033.
- UDP-N-acetyl-alpha-D-glucosamine(2-) <-> UDP-N-acetyl-D-mannosamine in the cytosol. UDP-N-acetylglucosamine 2-epimerase (EC 5.1.3.14), no gene assigned. MetaNetX MNXR55976.
- UDP-N-acetyl-D-mannosamine + Undecaprenyl diphospho N-acetyl-glucosamine <-> N-Acetyl-beta-D-mannosaminyl-1,4-N-acetyl-D- glucosaminyldiphosphoundecaprenol + H+ + UDP in the cytosol. beta-1,4-N-acetylmannosaminyltransferase (EC 2.4.1.187), encoded by SPAR5_RS04890. MetaNetX MNXR71097.
- UDP-N-acetyl-alpha-D-glucosamine(2-) <-> UDP-N-acetyl-D-galactosamine(2-) in the cytosol. UDP-N-Acetylglucosamine 4-Epimerase (EC 5.1.3.7), encoded by SPAR5_RS10295 or SPAR5_RS11285 or SPAR5_RS11455. MetaNetX MNXR55978.
- Phosphoenolpyruvate + UDP-N-acetyl-alpha-D-glucosamine(2-) <-> phosphate + UDP-N-acetyl-3-O-(1-carboxyvinyl)-D-glucosamine in the cytosol. UDP-N-acetylglucosamine 1-carboxyvinyltransferase (EC 2.5.1.7), encoded by SPAR5_RS12085 or SPAR5_RS08220. MetaNetX MNXR55980.

Genes: SPAR5_RS10635, SPAR5_RS12540, SPAR5_RS03460, SPAR5_RS10675, SPAR5_RS13070, SPAR5_RS10630, SPAR5_RS09545, SPAR5_RS09395, 760746.3.264.peg, SPAR5_RS04890, SPAR5_RS10295, SPAR5_RS11285, SPAR5_RS11455, SPAR5_RS12085, SPAR5_RS08220, 760746.3.974_5_4.peg